# De Novo Triacylglycerol Biosynthesis TG(i-20:0/17:0/i-24:0) (SMP0040039, PW040943)

Organism: Homo sapiens
Category: Metabolic

## Description
A triglyceride (TG, triacylglycerol, TAG, or triacylglyceride) is an ester derived from glycerol and three fatty acids. Triglycerides are the main constituents of body fat in humans and other animals, as well as vegetable fat. They are also present in the blood to enable the bidirectional transference of adipose fat and blood glucose from the liver, and are a major component of human skin oils. (Wikipedia) De novo biosynthesis of triglycerides is also known as the phosphatidic acid pathway, and it is mainly associated with the liver and adipose tissue. All membrane-localized enzymes are coloured dark green in the image. First, dihydroxyacetone phosphate (or glycerone phosphate) from glycolysis is used by the cytosolic enzyme glycerol-3-phosphate dehydrogenase [NAD(+)] to synthesize sn-glycerol 3-phosphate. Second, the mitochondrial outer membrane enzyme glycerol-3-phosphate acyltransferase esterifies an acyl-group to the sn-1 position of sn-glycerol 3-phosphate to form 1-acyl-sn-glycerol 3-phosphate (lysophosphatidic acid or LPA). The next three steps are localized to the endoplasmic reticulum membrane. The enzyme 1-acyl-sn-glycerol-3-phosphate acyltransferase converts LPA into phosphatidic acid (1,2-diacyl-sn-glycerol 3-phosphate) by esterifying an acyl-group to the sn-2 position of the glycerol backbone. Next, magnesium-dependent phosphatidate phosphatase catalyzes the conversion of phosphatidic acid into diacylglycerol. Last, the enzyme diacylglycerol O-acyltransferase synthesizes triacylglycerol from diacylglycerol and a fatty acyl-CoA.

## Reactions
1. NADH + Dihydroxyacetone phosphate + Hydrogen Ion => NAD + Glycerol 3-phosphate; catalyst: Glycerol-3-phosphate dehydrogenase [NAD(+)], cytoplasmic (GPD1)
2. Isoeicosanoyl-CoA + Glycerol 3-phosphate => Coenzyme A + LPA(i-20:0/0:0); catalyst: Glycerol-3-phosphate acyltransferase 1, mitochondrial (GPAM)
3. Heptadecanoyl-CoA + LPA(i-20:0/0:0) => Coenzyme A + PA(i-20:0/17:0); catalyst: 1-acyl-sn-glycerol-3-phosphate acyltransferase alpha (AGPAT1)
4. Water + PA(i-20:0/17:0) => DG(i-20:0/17:0/0:0) + Phosphate; catalyst: Phosphatidate phosphatase LPIN1 (LPIN1)
5. Isotetracosanoyl-CoA + DG(i-20:0/17:0/0:0) => Coenzyme A + TG(i-20:0/17:0/i-24:0); catalyst: Diacylglycerol O-acyltransferase 1 (DGAT1)

## Linked pathways
Glycolysis via Dihydroxyacetone phosphate

## Proteins
Glycerol-3-phosphate acyltransferase 1, mitochondrial (GPAM, Q9HCL2); Glycerol-3-phosphate dehydrogenase [NAD(+)], cytoplasmic (GPD1, P21695); 1-acyl-sn-glycerol-3-phosphate acyltransferase alpha (AGPAT1, Q99943); Diacylglycerol O-acyltransferase 1 (DGAT1, O75907); Phosphatidate phosphatase LPIN1 (LPIN1, Q14693)

## Metabolites
Coenzyme A; DG(i-20:0/17:0/0:0); Dihydroxyacetone phosphate; Glycerol 3-phosphate; Heptadecanoyl-CoA; Hydrogen Ion; Isoeicosanoyl-CoA; Isotetracosanoyl-CoA; LPA(i-20:0/0:0); NAD; NADH; PA(i-20:0/17:0); Phosphate; TG(i-20:0/17:0/i-24:0); Water

## References
PMID 18238778, PMID 21873652, PMID 16214399, PMID 8944226, PMID 24549054, PMID 7772607, PMID 14702039, PMID 17974005